SRR9206195.asm1 (Gibbons-Lab/2021_microbiome_course_data): Fatty acid activation
Organism: an organism or community that the file does not name
5 reactions and 5 genes.
The model file names no subsystems; reactions are grouped by the subsystem or pathway that their identifiers have in BiGG, VMH, KEGG or MetaCyc, so a group may be only a fragment of its pathway.

reaction | equation | compartment | EC | gene rule | PMID
Fatty acid  CoA ligase  hexadecanoate | ATP + CoA + Hexadecanoate (n-C16:0) → AMP + Palmitoyl-CoA (n-C16:0CoA) + Diphosphate | cytosol | 6.2.1.3 | k141_0_161 or k141_33_73 or k141_35_59 or k141_63_32 or k141_66_121 | -
Fatty acid  CoA ligase  hexadecenoate | ATP + CoA + Hexadecenoate (n-C16:1) → AMP + Hexadecenoyl-CoA (n-C16:1CoA) + Diphosphate | cytosol | - | k141_0_161 or k141_33_73 or k141_35_59 or k141_63_32 or k141_66_121 | -
Fatty acid  CoA ligase  octadecanoate | ATP + CoA + Octadecanoate (n-C18:0) → AMP + Diphosphate + Stearoyl-CoA (n-C18:0CoA) | cytosol | 6.2.1.3 | k141_33_73 or k141_35_59 or k141_63_32 or k141_66_121 | -
Fatty acid  CoA ligase  octadecenoate | ATP + CoA + Octadecenoate (n-C18:1) → AMP + Octadecenoyl-CoA (n-C18:1CoA) + Diphosphate | cytosol | - | k141_0_161 or k141_33_73 or k141_35_59 or k141_63_32 or k141_66_121 | -
Fatty-acid--CoA ligase (octanoate) | ATP + CoA + Octanoate (n-C8:0) → AMP + Octanoyl-CoA (n-C8:0CoA) + Diphosphate | cytosol | 6.2.1.3 | k141_33_73 or k141_35_59 or k141_66_121 | -

Genes: k141_0_161, k141_33_73, k141_35_59, k141_63_32, k141_66_121